# Purine metabolism - Actinobacillus pleuropneumoniae AP76 (serotype 7)
KEGG pathway apa00230
Organism: Actinobacillus pleuropneumoniae AP76 (serotype 7) (Prokaryotes > Bacteria > other Gammaproteobacteria > Actinobacillus)
Derived from the reference map by orthology, which does not show that the pathway is active here.
Class: Metabolism > Nucleotide metabolism

De novo purine biosynthesis, PRPP + glutamine => IMP (module M00048, complete in this genome):
1. 5-Phospho-alpha-D-ribose 1-diphosphate + L-Glutamine => 5-Phosphoribosylamine. 5-Phosphoribosylamine + Diphosphate + L-Glutamate <=> L-Glutamine + 5-Phospho-alpha-D-ribose 1-diphosphate + H2O (R01072, EC 2.4.2.14). Catalysed by amidophosphoribosyltransferase: purF (APP7_0449).
2. 5-Phosphoribosylamine => 5'-Phosphoribosylglycinamide. ATP + 5-Phosphoribosylamine + Glycine <=> ADP + Orthophosphate + 5'-Phosphoribosylglycinamide (R04144, EC 6.3.4.13). Catalysed by phosphoribosylamine---glycine ligase: purD (APP7_1231).
3. 5'-Phosphoribosylglycinamide => 5'-Phosphoribosyl-N-formylglycinamide. Formate + ATP + 5'-Phosphoribosylglycinamide <=> ADP + Orthophosphate + 5'-Phosphoribosyl-N-formylglycinamide (R06974, EC 6.3.1.21). Catalysed by phosphoribosylglycinamide formyltransferase 2: purT (APP7_1163).
4. 5'-Phosphoribosyl-N-formylglycinamide => 2-(Formamido)-N1-(5'-phosphoribosyl)acetamidine. ATP + 5'-Phosphoribosyl-N-formylglycinamide + L-Glutamine + H2O <=> ADP + Orthophosphate + 2-(Formamido)-N1-(5'-phosphoribosyl)acetamidine + L-Glutamate (R04463, EC 6.3.5.3). Catalysed by phosphoribosylformylglycinamidine synthase: purL (APP7_1743).
5. 2-(Formamido)-N1-(5'-phosphoribosyl)acetamidine => Aminoimidazole ribotide. ATP + 2-(Formamido)-N1-(5'-phosphoribosyl)acetamidine <=> ADP + Orthophosphate + Aminoimidazole ribotide (R04208, EC 6.3.3.1). Catalysed by phosphoribosylformylglycinamidine cyclo-ligase: purM (APP7_1151).
6. Aminoimidazole ribotide => 5-Carboxyamino-1-(5-phospho-D-ribosyl)imidazole. ATP + Aminoimidazole ribotide + HCO3- <=> ADP + Orthophosphate + 5-Carboxyamino-1-(5-phospho-D-ribosyl)imidazole (R07404, EC 6.3.4.18). Catalysed by 5-(carboxyamino)imidazole ribonucleotide synthase: purK (APP7_0701).
7. 5-Carboxyamino-1-(5-phospho-D-ribosyl)imidazole <=> 1-(5-Phospho-D-ribosyl)-5-amino-4-imidazolecarboxylate (R07405, EC 5.4.99.18). Catalysed by 5-(carboxyamino)imidazole ribonucleotide mutase: purE (APP7_0699).
8. 1-(5-Phospho-D-ribosyl)-5-amino-4-imidazolecarboxylate <=> 1-(5'-Phosphoribosyl)-5-amino-4-(N-succinocarboxamide)-imidazole. ATP + 1-(5-Phospho-D-ribosyl)-5-amino-4-imidazolecarboxylate + L-Aspartate <=> ADP + Orthophosphate + 1-(5'-Phosphoribosyl)-5-amino-4-(N-succinocarboxamide)-imidazole (R04591, EC 6.3.2.6). Catalysed by phosphoribosylaminoimidazole-succinocarboxamide synthase: purC (APP7_2105).
9. 1-(5'-Phosphoribosyl)-5-amino-4-(N-succinocarboxamide)-imidazole <=> 1-(5'-Phosphoribosyl)-5-amino-4-imidazolecarboxamide. 1-(5'-Phosphoribosyl)-5-amino-4-(N-succinocarboxamide)-imidazole <=> Fumarate + 1-(5'-Phosphoribosyl)-5-amino-4-imidazolecarboxamide (R04559, EC 4.3.2.2). Catalysed by adenylosuccinate lyase: purB (APP7_0881).
10. 1-(5'-Phosphoribosyl)-5-amino-4-imidazolecarboxamide => 1-(5'-Phosphoribosyl)-5-formamido-4-imidazolecarboxamide. 10-Formyltetrahydrofolate + 1-(5'-Phosphoribosyl)-5-amino-4-imidazolecarboxamide <=> Tetrahydrofolate + 1-(5'-Phosphoribosyl)-5-formamido-4-imidazolecarboxamide (R04560, EC 2.1.2.3). Catalysed by phosphoribosylaminoimidazolecarboxamide formyltransferase / IMP cyclohydrolase: purH (APP7_1011).
11. 1-(5'-Phosphoribosyl)-5-formamido-4-imidazolecarboxamide <=> IMP. IMP + H2O <=> 1-(5'-Phosphoribosyl)-5-formamido-4-imidazolecarboxamide (R01127, EC 3.5.4.10). Catalysed by phosphoribosylaminoimidazolecarboxamide formyltransferase / IMP cyclohydrolase: purH.

Guanine ribonucleotide biosynthesis, IMP => GDP,GTP (module M00050, complete in this genome):
1. IMP => Xanthosine 5'-phosphate. IMP + NAD+ + H2O <=> Xanthosine 5'-phosphate + NADH + H+ (R01130, EC 1.1.1.205). Catalysed by IMP dehydrogenase: guaB (APP7_0639).
2. Xanthosine 5'-phosphate => GMP. ATP + Xanthosine 5'-phosphate + Ammonia <=> AMP + Diphosphate + GMP (R01230, EC 6.3.5.2). Catalysed by GMP synthase (glutamine-hydrolysing): guaA (APP7_0637). Alternatively: ATP + Xanthosine 5'-phosphate + L-Glutamine + H2O <=> AMP + Diphosphate + GMP + L-Glutamate (R01231, EC 6.3.5.2). Catalysed by GMP synthase (glutamine-hydrolysing): guaA.
3. GMP <=> GDP. ATP + GMP <=> ADP + GDP (R00332, EC 2.7.4.8). Catalysed by guanylate kinase: gmk (APP7_0258).
4. GDP <=> GTP. ATP + GDP <=> ADP + GTP (R00330, EC 2.7.4.6). Catalysed by nucleoside-diphosphate kinase: ndk (APP7_0356).

Adenine ribonucleotide biosynthesis, IMP => ADP,ATP (module M00049, complete in this genome):
1. IMP => N6-(1,2-Dicarboxyethyl)-AMP. GTP + IMP + L-Aspartate <=> GDP + Orthophosphate + N6-(1,2-Dicarboxyethyl)-AMP (R01135, EC 6.3.4.4). Catalysed by adenylosuccinate synthase: purA (APP7_1133).
2. N6-(1,2-Dicarboxyethyl)-AMP => AMP. N6-(1,2-Dicarboxyethyl)-AMP <=> Fumarate + AMP (R01083, EC 4.3.2.2). Catalysed by adenylosuccinate lyase: purB.
3. AMP <=> ADP. ATP + AMP <=> 2 ADP (R00127, EC 2.7.4.3). Catalysed by adenylate kinase: adk (APP7_1349).
4. ADP <=> ATP. ATP + NDP <=> ADP + Nucleoside triphosphate (R00331, EC 2.7.4.6). Catalysed by nucleoside-diphosphate kinase: ndk.

Deoxyribonucleotide biosynthesis, ADP/GDP/CDP/UDP => dATP/dGTP/dCTP/dUTP (module M00053, complete in this genome):
1. ADP => dADP. dADP + Thioredoxin disulfide + H2O <=> Thioredoxin + ADP (R02017, EC 1.17.4.1). Catalysed by ribonucleoside-diphosphate reductase alpha chain: rnr1 (APP7_0150), nrdA (APP7_1045); ribonucleoside-diphosphate reductase beta chain: APP7_0149, nrdB (APP7_1046).
2. dADP <=> dATP. ATP + dADP <=> ADP + dATP (R01137, EC 2.7.4.6). Catalysed by nucleoside-diphosphate kinase: ndk.
3. New starting compound: GDP => dGDP. dGDP + Thioredoxin disulfide + H2O <=> GDP + Thioredoxin (R02019, EC 1.17.4.1). Catalysed by ribonucleoside-diphosphate reductase alpha chain: rnr1, nrdA; ribonucleoside-diphosphate reductase beta chain: APP7_0149, nrdB.
4. dGDP <=> dGTP. ATP + dGDP <=> ADP + dGTP (R01857, EC 2.7.4.6). Catalysed by nucleoside-diphosphate kinase: ndk.
5. New starting compound: CDP => dCDP. dCDP + Thioredoxin disulfide + H2O <=> Thioredoxin + CDP (R02024, EC 1.17.4.1). Catalysed by ribonucleoside-diphosphate reductase alpha chain: rnr1, nrdA; ribonucleoside-diphosphate reductase beta chain: APP7_0149, nrdB.
6. dCDP => dCTP. ATP + dCDP <=> ADP + dCTP (R02326, EC 2.7.4.6). Catalysed by nucleoside-diphosphate kinase: ndk.
7. New starting compound: UDP => dUDP. dUDP + Thioredoxin disulfide + H2O <=> Thioredoxin + UDP (R02018, EC 1.17.4.1). Catalysed by ribonucleoside-diphosphate reductase alpha chain: rnr1, nrdA; ribonucleoside-diphosphate reductase beta chain: APP7_0149, nrdB.
8. dUDP => dUTP. ATP + dUDP <=> ADP + dUTP (R02331, EC 2.7.4.6). Catalysed by nucleoside-diphosphate kinase: ndk.

Adenine ribonucleotide degradation, AMP => Urate (module M00958, partly present):
1. AMP => IMP. Reaction R00181. No gene is listed for this step.
2. IMP => Inosine. IMP + H2O <=> Inosine + Orthophosphate (R01126, EC 3.1.3.5). Catalysed by 5'/3'-nucleotidase: surE (APP7_2016); 5'-nucleotidase / UDP-sugar diphosphatase: ushA (APP7_0830).
3. From the substrate of step 1: AMP => Adenosine. AMP + H2O <=> Adenosine + Orthophosphate (R00183, EC 3.1.3.5). Catalysed by 5'/3'-nucleotidase: surE; 5'-nucleotidase / UDP-sugar diphosphatase: ushA.
4. Adenosine => Inosine. Adenosine + H2O <=> Inosine + Ammonia (R01560, EC 3.5.4.4). Catalysed by purine-nucleoside/S-methyl-5'-thioadenosine phosphorylase / adenosine deaminase: APP7_0455.
5. Inosine <=> Hypoxanthine. Inosine + Orthophosphate <=> Hypoxanthine + alpha-D-Ribose 1-phosphate (R01863, EC 2.4.2.1). Catalysed by purine-nucleoside phosphorylase: deoD (APP7_1071); purine-nucleoside/S-methyl-5'-thioadenosine phosphorylase / adenosine deaminase: APP7_0455.
6. Hypoxanthine => Xanthine. Reaction R01768 or R01769. No gene is listed for this step.
7. Xanthine => Urate. Reaction R02103 or R02107. No gene is listed for this step.

Guanine ribonucleotide degradation, GMP => Urate (module M00959, partly present):
1. GMP => Guanosine. GMP + H2O <=> Guanosine + Orthophosphate (R01227, EC 3.1.3.5). Catalysed by 5'/3'-nucleotidase: surE; 5'-nucleotidase / UDP-sugar diphosphatase: ushA.
2. Guanosine <=> Guanine. Guanosine + Orthophosphate <=> Guanine + alpha-D-Ribose 1-phosphate (R02147, EC 2.4.2.1). Catalysed by purine-nucleoside phosphorylase: deoD; purine-nucleoside/S-methyl-5'-thioadenosine phosphorylase / adenosine deaminase: APP7_0455.
3. Guanine => Xanthine. Reaction R01676. No gene is listed for this step.
4. Xanthine => Urate. Reaction R02103 or R02107. No gene is listed for this step.

Further reactions:
* 5-Hydroxyisourate => 5-Hydroxy-2-oxo-4-ureido-2,5-dihydro-1H-imidazole-5-carboxylate. 5-Hydroxyisourate + H2O <=> 5-Hydroxy-2-oxo-4-ureido-2,5-dihydro-1H-imidazole-5-carboxylate (R06601, EC 3.5.2.17). Catalysed by 5-hydroxyisourate hydrolase: APP7_0875.
* D-Ribose 5-phosphate => 5-Phospho-alpha-D-ribose 1-diphosphate. ATP + D-Ribose 5-phosphate <=> AMP + 5-Phospho-alpha-D-ribose 1-diphosphate (R01049, EC 2.7.6.1). Catalysed by ribose-phosphate pyrophosphokinase: prsA (APP7_0836).
* 1-(5'-Phosphoribosyl)-5-amino-4-imidazolecarboxamide <=> 5-Amino-4-imidazolecarboxyamide. 1-(5'-Phosphoribosyl)-5-amino-4-imidazolecarboxamide + Diphosphate <=> 5-Amino-4-imidazolecarboxyamide + 5-Phospho-alpha-D-ribose 1-diphosphate (R04378, EC 2.4.2.7). Catalysed by adenine phosphoribosyltransferase: apt (APP7_0268).
* AMP => Adenine. AMP + H2O <=> Adenine + D-Ribose 5-phosphate (R00182, EC 3.2.2.4). Catalysed by pyrimidine/purine-5'-nucleotide nucleosidase: APP7_0147.
* Hypoxanthine => IMP. IMP + Diphosphate <=> Hypoxanthine + 5-Phospho-alpha-D-ribose 1-diphosphate (R01132, EC 2.4.2.8). Catalysed by hypoxanthine phosphoribosyltransferase: hpt (APP7_0722).
* Adenine <=> Deoxyadenosine. Deoxyadenosine + Orthophosphate <=> Adenine + 2-Deoxy-D-ribose 1-phosphate (R02557, EC 2.4.2.1). Catalysed by purine-nucleoside phosphorylase: deoD.
* dAMP <=> dADP. ATP + dAMP <=> ADP + dADP (R01547, EC 2.7.4.3). Catalysed by adenylate kinase: adk.
* dAMP <=> Deoxyadenosine. dAMP + H2O <=> Deoxyadenosine + Orthophosphate (R02088, EC 3.1.3.5). Catalysed by 5'/3'-nucleotidase: surE; 5'-nucleotidase / UDP-sugar diphosphatase: ushA.
* Deoxyinosine <=> Hypoxanthine. Deoxyinosine + Orthophosphate <=> Hypoxanthine + 2-Deoxy-D-ribose 1-phosphate (R02748, EC 2.4.2.1). Catalysed by purine-nucleoside phosphorylase: deoD.
* AMP <=> Adenine. AMP + Diphosphate <=> Adenine + 5-Phospho-alpha-D-ribose 1-diphosphate (R00190, EC 2.4.2.7). Catalysed by adenine phosphoribosyltransferase: apt.
* Adenosine <=> Adenine. Adenosine + Orthophosphate <=> Adenine + alpha-D-Ribose 1-phosphate (R01561, EC 2.4.2.1). Catalysed by purine-nucleoside phosphorylase: deoD; purine-nucleoside/S-methyl-5'-thioadenosine phosphorylase / adenosine deaminase: APP7_0455.
* Xanthine => Xanthosine 5'-phosphate. Xanthosine 5'-phosphate + Diphosphate <=> Xanthine + 5-Phospho-alpha-D-ribose 1-diphosphate (R02142, EC 2.4.2.22, 2.4.2.8). Catalysed by hypoxanthine phosphoribosyltransferase: hpt; xanthine phosphoribosyltransferase: gpt (APP7_0257).
* Xanthosine 5'-phosphate => Xanthosine. Xanthosine 5'-phosphate + H2O <=> Xanthosine + Orthophosphate (R02719, EC 3.1.3.5). Catalysed by 5'/3'-nucleotidase: surE; 5'-nucleotidase / UDP-sugar diphosphatase: ushA.
* Xanthosine <=> Xanthine. Xanthosine + Orthophosphate <=> Xanthine + alpha-D-Ribose 1-phosphate (R02297, EC 2.4.2.1). Catalysed by purine-nucleoside phosphorylase: deoD.
* Urea => HCO3- + Ammonia. Urea + 2 H2O <=> HCO3- + 2 Ammonia (R13420, EC 3.5.1.5). Catalysed by urease subunit alpha: ureC (APP7_1678); urease subunit beta: ureB (APP7_1679); urease subunit gamma: ureA (APP7_1680).
* Carbamoyl phosphate => HCO3- + Ammonia. ATP + Ammonia + HCO3- <=> ADP + Carbamoyl phosphate + H2O (R00150, EC 2.7.2.2). Catalysed by carbamate kinase: arcC (APP7_1369).
* P1,P4-Bis(5'-adenosyl)tetraphosphate => ADP. P1,P4-Bis(5'-adenosyl)tetraphosphate + H2O <=> 2 ADP (R00125, EC 3.6.1.41). Catalysed by bis(5'-nucleosyl)-tetraphosphatase (symmetrical): apaH (APP7_0804).
* ATP => AMP. ATP + H2O <=> AMP + Diphosphate (R00087, EC 3.6.1.9). Catalysed by nucleoside triphosphate diphosphatase: mazG (APP7_0675).
* ATP => 3',5'-Cyclic AMP. ATP <=> 3',5'-Cyclic AMP + Diphosphate (R00089, EC 4.6.1.1). Catalysed by adenylate cyclase, class 1: cyaA (APP7_1111).
* 3',5'-Cyclic AMP => AMP. 3',5'-Cyclic AMP + H2O <=> AMP (R00191, EC 3.1.4.53). Catalysed by 3',5'-cyclic-AMP phosphodiesterase: icc (APP7_2030).
* ATP => dATP. ATP + Formate <=> dATP + CO2 + H2O (R11634, EC 1.1.98.6). Catalysed by ribonucleoside-triphosphate reductase (formate): APP7_0166.
* Guanine => GMP. GMP + Diphosphate <=> Guanine + 5-Phospho-alpha-D-ribose 1-diphosphate (R01229, EC 2.4.2.22, 2.4.2.8). Catalysed by hypoxanthine phosphoribosyltransferase: hpt; xanthine phosphoribosyltransferase: gpt.
* dGTP => dGMP. dGTP + H2O <=> dGMP + Diphosphate (R01855, EC 3.6.1.-). Catalysed by XTP/dITP diphosphohydrolase: APP7_0541.
* dGMP <=> Deoxyguanosine. dGMP + H2O <=> Deoxyguanosine + Orthophosphate (R01968, EC 3.1.3.5). Catalysed by 5'/3'-nucleotidase: surE; 5'-nucleotidase / UDP-sugar diphosphatase: ushA.
* dGMP <=> dGDP. ATP + dGMP <=> ADP + dGDP (R02090, EC 2.7.4.8). Catalysed by guanylate kinase: gmk.
* N6-Succino-2-amino-2'-deoxyadenylate => dZMP. N6-Succino-2-amino-2'-deoxyadenylate <=> dZMP + Fumarate (R12851, EC 4.3.2.2). Catalysed by adenylosuccinate lyase: purB.
* dZMP => dZDP. dZMP + ATP <=> dZDP + ADP (R12852, EC 2.7.4.8). Catalysed by guanylate kinase: gmk.
* dZDP => dZTP. dZDP + ATP <=> dZTP + ADP (R12853, EC 2.7.4.6). Catalysed by nucleoside-diphosphate kinase: ndk.
* Deoxyguanosine <=> Guanine. Deoxyguanosine + Orthophosphate <=> Guanine + 2-Deoxy-D-ribose 1-phosphate (R01969, EC 2.4.2.1). Catalysed by purine-nucleoside phosphorylase: deoD.
* dGTP => Deoxyguanosine. dGTP + H2O <=> Deoxyguanosine + Triphosphate (R01856, EC 3.1.5.1). Catalysed by dGTPase: APP7_0318.
* GTP => GMP. GTP + H2O <=> GMP + Diphosphate (R00426, EC 3.6.1.9). Catalysed by nucleoside triphosphate diphosphatase: mazG.
* GTP => Guanosine 3'-diphosphate 5'-triphosphate. ATP + GTP <=> AMP + Guanosine 3'-diphosphate 5'-triphosphate (R00429, EC 2.7.6.5). Catalysed by GTP pyrophosphokinase: relA (APP7_0429); GTP diphosphokinase / guanosine-3',5'-bis(diphosphate) 3'-diphosphatase: spoT (APP7_1911).
* Guanosine 3'-diphosphate 5'-triphosphate <=> Guanosine 3',5'-bis(diphosphate). Guanosine 3'-diphosphate 5'-triphosphate + H2O <=> Guanosine 3',5'-bis(diphosphate) + Orthophosphate (R03409, EC 3.6.1.11, 3.6.1.40). Catalysed by exopolyphosphatase / guanosine-5'-triphosphate,3'-diphosphate pyrophosphatase: ppx (APP7_0750).
* Guanosine 3',5'-bis(diphosphate) <=> GDP. Guanosine 3',5'-bis(diphosphate) + H2O <=> GDP + Diphosphate (R00336, EC 3.1.7.2). Catalysed by GTP diphosphokinase / guanosine-3',5'-bis(diphosphate) 3'-diphosphatase: spoT.
* GTP => 3',5'-Cyclic GMP. GTP <=> 3',5'-Cyclic GMP + Diphosphate (R00434, EC 4.6.1.1). Catalysed by adenylate cyclase, class 1: cyaA.
* GTP => dGTP. GTP + Formate <=> dGTP + CO2 + H2O (R11633, EC 1.1.98.6). Catalysed by ribonucleoside-triphosphate reductase (formate): APP7_0166.
* IDP <=> ITP. ATP + IDP <=> ADP + ITP (R00722, EC 2.7.4.6). Catalysed by nucleoside-diphosphate kinase: ndk.
* ITP => IMP. ITP + H2O <=> IMP + Diphosphate (R00720, EC 3.6.1.66). Catalysed by XTP/dITP diphosphohydrolase: APP7_0541; nucleoside triphosphate diphosphatase: mazG.
* ADP-ribose => D-Ribose 5-phosphate. ADP-ribose + H2O <=> AMP + D-Ribose 5-phosphate (R01054, EC 3.6.1.13, 3.6.1.-). Catalysed by ADP-ribose diphosphatase: APP7_2031; ADP compounds hydrolase: APP7_1364.
* XTP => Xanthosine 5'-phosphate. XTP + H2O <=> Xanthosine 5'-phosphate + Diphosphate (R02720, EC 3.6.1.66). Catalysed by XTP/dITP diphosphohydrolase: APP7_0541.
* dIDP <=> dITP. ATP + dIDP <=> ADP + dITP (R03530, EC 2.7.4.6). Catalysed by nucleoside-diphosphate kinase: ndk.
* dITP => 2'-Deoxyinosine 5'-phosphate. dITP + H2O <=> 2'-Deoxyinosine 5'-phosphate + Diphosphate (R03531, EC 3.6.1.66). Catalysed by XTP/dITP diphosphohydrolase: APP7_0541.
* 2',3'-Cyclic AMP => 3'-AMP. 2',3'-Cyclic AMP + H2O <=> 3'-AMP (R03537, EC 3.1.4.16). Catalysed by 2',3'-cyclic-nucleotide 2'-phosphodiesterase / 3'-nucleotidase: cpdB (APP7_0687), APP7_1813.
* 3'-AMP => Adenosine. 3'-AMP + H2O <=> Adenosine + Orthophosphate (R01562, EC 3.1.3.6). Catalysed by 2',3'-cyclic-nucleotide 2'-phosphodiesterase / 3'-nucleotidase: cpdB, APP7_1813; 5'/3'-nucleotidase: surE.
* 2',3'-Cyclic GMP => Guanosine 3'-phosphate. 2',3'-Cyclic GMP + H2O <=> Guanosine 3'-phosphate (R05135, EC 3.1.4.16). Catalysed by 2',3'-cyclic-nucleotide 2'-phosphodiesterase / 3'-nucleotidase: cpdB, APP7_1813.
* Guanosine 3'-phosphate => Guanosine. Guanosine 3'-phosphate + H2O <=> Guanosine + Orthophosphate (R02148, EC 3.1.3.6). Catalysed by 2',3'-cyclic-nucleotide 2'-phosphodiesterase / 3'-nucleotidase: cpdB, APP7_1813; 5'/3'-nucleotidase: surE.
* Sulfate => Adenylyl sulfate. ATP + Sulfate <=> Diphosphate + Adenylyl sulfate (R00529, EC 2.7.7.4). Catalysed by sulfate adenylyltransferase subunit 1: cysN (APP7_1931); sulfate adenylyltransferase subunit 2: cysD (APP7_1932).

Modules complete in this genome:
* De novo purine biosynthesis, PRPP + glutamine => IMP (M00048)
* Adenine ribonucleotide biosynthesis, IMP => ADP,ATP (M00049)
* Guanine ribonucleotide biosynthesis, IMP => GDP,GTP (M00050)
* Deoxyribonucleotide biosynthesis, ADP/GDP/CDP/UDP => dATP/dGTP/dCTP/dUTP (M00053)
* PRPP biosynthesis, ribose-5P => PRPP (M00005)
